Fatty Acid Degradation in Bradyrhizobium sp.
Subsystem of KBase model GCF_900011245.1, a genome-scale metabolic model of Bradyrhizobium sp.. It holds 7 reactions and 39 genes.
The model file names no subsystems; reactions are grouped by the subsystem or pathway that their identifiers have in BiGG, VMH, KEGG or MetaCyc, so a group may be only a fragment of its pathway.

1. (S)-3-Hydroxybutanoyl-CoA:NAD+ oxidoreductase, EC 1.1.1.211, 1.1.1.35
   NAD + (S)-3-Hydroxybutyryl-CoA <=> NADH + H+ + Acetoacetyl-CoA  (cytosol)
   Genes: BN2626_RS24810 and BN2626_RS16070 and BN2626_RS20280 and BN2626_RS11500 and BN2626_RS19445
   KEGG R01975

2. Acetyl-CoA:acetyl-CoA C-acetyltransferase, EC 2.3.1.9
   2 Acetyl-CoA <=> CoA + Acetoacetyl-CoA  (cytosol)
   Genes: (BN2626_RS15605 and BN2626_RS31320 and BN2626_RS14150 and BN2626_RS05475 and BN2626_RS05340 and BN2626_RS20290 and BN2626_RS26290 and BN2626_RS31325 and BN2626_RS19440 and BN2626_RS11505) or (BN2626_RS02725 and BN2626_RS15605 and BN2626_RS31320 and BN2626_RS14150 and BN2626_RS05340 and BN2626_RS20290 and BN2626_RS26290 and BN2626_RS31325 and BN2626_RS19440 and BN2626_RS11505 and BN2626_RS30565)
   KEGG R00238

3. acyl-CoA dehydrogenase (octanoyl-CoA)
   NADH + H+ + (2E)-Octenoyl-CoA => NAD + Octanoyl-CoA  (cytosol)
   Genes: BN2626_RS15570 and BN2626_RS15575

4. acyl-CoA dehydrogenase (tetradecanoyl-CoA)
   NADH + H+ + (2E)-Tetradecenoyl-CoA => NAD + Myristoyl-CoA  (cytosol)
   Genes: BN2626_RS15570 and BN2626_RS15575

5. (S)-3-Hydroxybutanoyl-CoA 3-epimerase, EC 5.1.2.3
   (S)-3-Hydroxybutyryl-CoA <=> (R)-3-Hydroxybutanoyl-CoA  (cytosol)
   Genes: BN2626_RS20280 and BN2626_RS11500 and BN2626_RS19445
   KEGG R03276

6. (S)-3-Hydroxybutanoyl-CoA hydro-lyase, EC 4.2.1.-, 4.2.1.17, 4.2.1.55
   (S)-3-Hydroxybutyryl-CoA <=> H2O + Crotonyl-CoA  (cytosol)
   Genes: BN2626_RS08445 and BN2626_RS01465 and BN2626_RS31995 and BN2626_RS08430 and BN2626_RS03360 and BN2626_RS19890 and BN2626_RS16700 and BN2626_RS27170 and BN2626_RS20280 and BN2626_RS20155 and BN2626_RS03130 and BN2626_RS17145 and BN2626_RS27000 and BN2626_RS12965 and BN2626_RS27405 and BN2626_RS10030 and BN2626_RS03115 and BN2626_RS25835 and BN2626_RS11500 and BN2626_RS08945
   KEGG R03026

7. Butanoyl-CoA:oxygen 2-oxidoreductase, EC 1.3.3.6, 1.3.8.1, 1.3.99.-
   Crotonyl-CoA + FADH2 => FAD + H+ + Butyryl-CoA  (cytosol)
   Genes: BN2626_RS17875 and BN2626_RS34440
   KEGG R01175